One subsystem of Path2Models BMID000000140924, a genome-scale metabolic model of Thermoanaerobacter italicus (strain DSM 9252 / Ab9): 3 reactions and 3 genes.
The model assigns no subsystems; reactions are grouped by the KEGG pathway of their KEGG reaction, so a group may be only a fragment of its pathway. Arrows are two-way because the pipeline did not curate directions.

1. Digalactosylceramide galactohydrolase, EC 3.2.1.22
   H2O + lactosyl-N-acylsphingosine <-> D-galactosyl-N-acylsphingosine + D-galactopyranose  (intracellular)
   Genes: Thit_1716 or Thit_1733

2. R06099, EC 3.2.1.23
   H2O + lactosyl-N-acylsphingosine <-> beta-D-glucosyl-(1<->1)-ceramide + D-galactopyranose  (intracellular)
   Genes: Thit_1715

3. UDP-galactose:beta-D-glucosyl-(1<->1)-ceramide beta-1,4-galactosyltransferase, EC 2.4.1.274, 2.4.1.275
   H(+) + UDP + lactosyl-N-acylsphingosine <-> beta-D-glucosyl-(1<->1)-ceramide + UDP-alpha-D-galactose  (intracellular)
   Genes: Thit_1715

Subsystem: Sphingolipid metabolism